A KEGG organism pathway
Organism: Escherichia coli O17:K52:H18 UMN026 (ExPEC) (Prokaryotes > Bacteria > Enterobacteria > Escherichia)
The steps and any description are KEGG's general ones. This genome's genes are matched to them by orthology.

Reactions
L-Leucine <=> 4-Methyl-2-oxopentanoate. L-Leucine + 2-Oxoglutarate <=> 4-Methyl-2-oxopentanoate + L-Glutamate (R01090, EC 2.6.1.42). Catalysed by branched-chain amino acid aminotransferase: ilvE (ECUMN_4296).
Enzyme N6-(dihydrolipoyl)lysine => Enzyme N6-(lipoyl)lysine. Enzyme N6-(dihydrolipoyl)lysine + NAD+ <=> Enzyme N6-(lipoyl)lysine + NADH + H+ (R07618, EC 1.8.1.4). Catalysed by dihydrolipoyl dehydrogenase: lpd (ECUMN_0113).
(R)-Methylmalonyl-CoA <=> Succinyl-CoA (R00833, EC 5.4.99.2). Catalysed by methylmalonyl-CoA mutase: yliK (ECUMN_3261).
2-Methylbut-2-enoyl-CoA => (2S,3S)-3-Hydroxy-2-methylbutanoyl-CoA. (2S,3S)-3-Hydroxy-2-methylbutanoyl-CoA <=> 2-Methylbut-2-enoyl-CoA + H2O (R04204, EC 4.2.1.17). Catalysed by 3-hydroxyacyl-CoA dehydrogenase / enoyl-CoA hydratase / 3-hydroxybutyryl-CoA epimerase: yfcX (ECUMN_2680); 3-hydroxyacyl-CoA dehydrogenase / enoyl-CoA hydratase / 3-hydroxybutyryl-CoA epimerase / enoyl-CoA isomerase: fadB (ECUMN_4370).
(2S,3S)-3-Hydroxy-2-methylbutanoyl-CoA <=> 2-Methylacetoacetyl-CoA. (2S,3S)-3-Hydroxy-2-methylbutanoyl-CoA + NAD+ <=> 2-Methylacetoacetyl-CoA + NADH + H+ (R04203, EC 1.1.1.35). Catalysed by 3-hydroxyacyl-CoA dehydrogenase / enoyl-CoA hydratase / 3-hydroxybutyryl-CoA epimerase: yfcX; 3-hydroxyacyl-CoA dehydrogenase / enoyl-CoA hydratase / 3-hydroxybutyryl-CoA epimerase / enoyl-CoA isomerase: fadB.
2-Methylacetoacetyl-CoA => Propanoyl-CoA + Acetyl-CoA. Propanoyl-CoA + Acetyl-CoA <=> CoA + 2-Methylacetoacetyl-CoA (R00927, EC 2.3.1.16). Catalysed by acetyl-CoA acyltransferase: yfcY (ECUMN_2681), fadA (ECUMN_4369).
Acetyl-CoA <=> Acetoacetyl-CoA. 2 Acetyl-CoA <=> CoA + Acetoacetyl-CoA (R00238, EC 2.3.1.16, 2.3.1.9). Catalysed by acetyl-CoA C-acetyltransferase: atoB (ECUMN_2562), yqeF (ECUMN_3172); acetyl-CoA acyltransferase: yfcY, fadA.
2-Methylprop-2-enoyl-CoA => (S)-3-Hydroxyisobutyryl-CoA. 2-Methylprop-2-enoyl-CoA + H2O <=> (S)-3-Hydroxyisobutyryl-CoA (R04224, EC 4.2.1.17). Catalysed by 3-hydroxyacyl-CoA dehydrogenase / enoyl-CoA hydratase / 3-hydroxybutyryl-CoA epimerase: yfcX; 3-hydroxyacyl-CoA dehydrogenase / enoyl-CoA hydratase / 3-hydroxybutyryl-CoA epimerase / enoyl-CoA isomerase: fadB.
3-Methylcrotonyl-CoA <=> 3-Hydroxyisovaleryl-CoA. 3-Hydroxyisovaleryl-CoA <=> 3-Methylcrotonyl-CoA + H2O (R04137, EC 4.2.1.17). Catalysed by 3-hydroxyacyl-CoA dehydrogenase / enoyl-CoA hydratase / 3-hydroxybutyryl-CoA epimerase: yfcX; 3-hydroxyacyl-CoA dehydrogenase / enoyl-CoA hydratase / 3-hydroxybutyryl-CoA epimerase / enoyl-CoA isomerase: fadB.
L-Valine <=> 3-Methyl-2-oxobutanoic acid. L-Valine + 2-Oxoglutarate <=> 3-Methyl-2-oxobutanoic acid + L-Glutamate (R01214, EC 2.6.1.42). Catalysed by branched-chain amino acid aminotransferase: ilvE.
L-Isoleucine <=> (S)-3-Methyl-2-oxopentanoic acid. L-Isoleucine + 2-Oxoglutarate <=> (S)-3-Methyl-2-oxopentanoic acid + L-Glutamate (R02199, EC 2.6.1.42). Catalysed by branched-chain amino acid aminotransferase: ilvE.
L-3-Aminoisobutanoate <=> (S)-Methylmalonate semialdehyde. L-3-Aminoisobutanoate + 2-Oxoglutarate <=> (S)-Methylmalonate semialdehyde + L-Glutamate (R04188, EC 2.6.1.22). Catalysed by 4-aminobutyrate aminotransferase / (S)-3-amino-2-methylpropionate transaminase / 5-aminovalerate transaminase: gabT (ECUMN_2986).

The pathway described above: Valine, leucine and isoleucine degradation - Escherichia coli O17:K52:H18 UMN026 (ExPEC)
KEGG pathway eum00280
Class: Metabolism > Amino acid metabolism
